Methane metabolism in Variovorax paradoxus EPS
Subsystem of Variovorax_paradoxus_EPS_SEED_model (yw595/SEED), a genome-scale metabolic model of Variovorax paradoxus EPS. It holds 3 reactions and 4 genes.
The model file names no subsystems; reactions are grouped by the subsystem or pathway that their identifiers have in BiGG, VMH, KEGG or MetaCyc, so a group may be only a fragment of its pathway.

reaction | equation | compartment | EC | gene rule | PMID
D-Fructose-1,6-bisphosphate D-glyceraldehyde-3-phosphate-lyase | D-fructose-1,6-bisphosphate <-> Glycerone-phosphate + Glyceraldehyde3-phosphate | cytosol | 4.1.2.13 | (peg.2701) or (peg.5896) | -
ATP:D-fructose-6-phosphate 1-phosphotransferase | ATP + D-fructose-6-phosphate <-> ADP + D-fructose-1,6-bisphosphate | cytosol | 2.7.1.11 | peg.478 | -
D-Fructose-1,6-bisphosphate 1-phosphohydrolase | H2O + D-fructose-1,6-bisphosphate -> Phosphate + H+ + D-fructose-6-phosphate | cytosol | 3.1.3.11 | peg.4430 | -